# Cardiolipin Biosynthesis CL(i-12:0/a-15:0/i-14:0/a-25:0)[rac] (SMP0415745)

Organism: Mus musculus
Category: Metabolite Pathway / Metabolic

## Description
Cardiolipin (CL) is an important component of the inner mitochondrial membrane where it constitutes about 20% of the total lipid composition. It is essential for the optimal function of numerous enzymes that are involved in mitochondrial energy metabolism (Wikipedia). Cardiolipin biosynthesis occurs mainly in the mitochondria, but there also exists an alternative synthesis route for CDP-diacylglycerol that takes place in the endoplasmic reticulum. This second route may supplement this pathway. All membrane-localized enzymes are coloured dark green in the image. First, dihydroxyacetone phosphate (or glycerone phosphate) from glycolysis is used by the cytosolic enzyme glycerol-3-phosphate dehydrogenase [NAD(+)] to synthesize sn-glycerol 3-phosphate. Second, the mitochondrial outer membrane enzyme glycerol-3-phosphate acyltransferase esterifies an acyl-group to the sn-1 position of sn-glycerol 3-phosphate to form 1-acyl-sn-glycerol 3-phosphate (lysophosphatidic acid or LPA). Third, the enzyme 1-acyl-sn-glycerol-3-phosphate acyltransferase converts LPA into phosphatidic acid (PA or 1,2-diacyl-sn-glycerol 3-phosphate) by esterifying an acyl-group to the sn-2 position of the glycerol backbone. PA is then transferred to the inner mitochondrial membrane to continue cardiolipin synthesis. Fourth, magnesium-dependent phosphatidate cytidylyltransferase catalyzes the conversion of PA into CDP-diacylglycerol. Fifth, CDP-diacylglycerol--glycerol-3-phosphate 3-phosphatidyltransferase synthesizes phosphatidylglycerophosphate (PGP). Sixth, phosphatidylglycerophosphatase and protein-tyrosine phosphatase dephosphorylates PGP to form phosphatidylglycerol (PG). Last, cardiolipin synthase catalyzes the synthesis of cardiolipin by transferring a phosphatidyl group from a second CDP-diacylglycerol to PG. It requires a divalent metal cation cofactor.

## Proteins
Glycerol-3-phosphate dehydrogenase [NAD(+)], cytoplasmic (Gpd1, P13707); Glycerol-3-phosphate dehydrogenase [NAD(+)], cytoplasmic (Gpd1, Q5DTS5); 1-Acyl-sn-glycerol-3-phosphate acyltransferase epsilon (Agpat5, Q9D1E8); 1-acyl-sn-glycerol-3-phosphate acyltransferase epsilon (Agpat5, Q8CGN6); Phosphatidate cytidylyltransferase 2 (Cds2, Q99L43); Phosphatidate cytidylyltransferase 2 (Cds2, Q6NSU1); CDP-diacylglycerol--glycerol-3-phosphate 3-phosphatidyltransferase, mitochondrial (Pgs1, Q8BHF7); CDP-diacylglycerol--glycerol-3-phosphate 3-phosphatidyltransferase, mitochondrial (Pgs1, Q8R4R7); Phosphatidylglycerophosphatase and protein-tyrosine phosphatase 1 (Ptpmt1, Q66GT5); Phosphatidylglycerophosphatase and protein-tyrosine phosphatase 1 (Ptpmt1, Q9D622); Glycerol-3-phosphate acyltransferase; Cardiolipin synthase

## Genes in the diagram
Gpam, Crls1

## Metabolites
Anteisopentadecanoyl-CoA; CDP-DG(i-12:0/a-15:0); CDP-DG(i-14:0/a-25:0); Coenzyme A; Cytidine monophosphate; Cytidine triphosphate; Dihydroxyacetone phosphate; Glycerol 3-phosphate; Hydrogen Ion; Isododecanoyl-CoA; LysoPA(i-12:0/0:0); NAD; NADH; PA(i-12:0/a-15:0); PG(16:0/16:0); PGP(i-12:0/a-15:0); Phosphate; Pyrophosphate; Water

## Reactions among these elements
1. Dihydroxyacetone phosphate + NADH => Glycerol 3-phosphate + NAD; enzyme: Glycerol-3-phosphate dehydrogenase [NAD(+)], cytoplasmic (Gpd1)
2. Isododecanoyl-CoA + Glycerol 3-phosphate => Coenzyme A + LysoPA(i-12:0/0:0); enzyme: Glycerol-3-phosphate acyltransferase
3. LysoPA(i-12:0/0:0) + Anteisopentadecanoyl-CoA => PA(i-12:0/a-15:0) + Coenzyme A; enzyme: 1-Acyl-sn-glycerol-3-phosphate acyltransferase epsilon
4. Cytidine triphosphate + PA(i-12:0/a-15:0) => Pyrophosphate + CDP-DG(i-12:0/a-15:0); enzyme: Phosphatidate cytidylyltransferase 2
5. CDP-DG(i-12:0/a-15:0) + Glycerol 3-phosphate => PGP(i-12:0/a-15:0) + Cytidine monophosphate; enzyme: CDP-diacylglycerol--glycerol-3-phosphate 3-phosphatidyltransferase, mitochondrial

## References
PMID 3027100, PMID 3755721, PMID 3015943, PMID 1721057, PMID 16682971, PMID 16141072